One subsystem of AGORA2 Helicobacter pylori Hp A 27, a genome-scale metabolic model of Helicobacter pylori Hp A 27, version 2.01: 7 reactions and 11 genes.
Reactions are grouped by the subsystem they have in other AGORA2 strains.

1. hydroxyethylthiazole kinase, EC 2.7.1.50
   4-Methyl-5-(2-hydroxyethyl)-thiazole + ATP -> 4-Methyl-5-(2-phosphoethyl)-thiazole + ADP + H+  (cytoplasm)
   Genes: WP_002205722.1 or DV47_RS06545

2. thiamine-phosphate diphosphorylase, EC 2.5.1.3
   2-Methyl-4-amino-5-hydroxymethylpyrimidine diphosphate + 4-Methyl-5-(2-phosphoethyl)-thiazole + H+ -> Diphosphate + Thiamin monophosphate  (cytoplasm)
   Genes: DV47_RS06535

3. Thiamine-phosphate diphosphorylase
   2-Methyl-4-amino-5-hydroxymethylpyrimidine diphosphate + 4-Methyl-5-[2-(phosphonooxy)ethyl]-1,3-thiazole-2-carboxylate + 2 H+ <-> CO2 + Diphosphate + Thiamin monophosphate  (cytoplasm)
   Genes: 992057.3.824_5.peg

4. hydroxymethylpyrimidine kinase (ATP), EC 2.7.1.49
   4-Amino-5-hydroxymethyl-2-methylpyrimidine + ATP -> 4-Amino-2-methyl-5-phosphomethylpyrimidine + ADP + H+  (cytoplasm)
   Genes: DV47_RS06540

5. phosphomethylpyrimidine kinase, EC 2.7.4.7
   4-Amino-2-methyl-5-phosphomethylpyrimidine + ATP -> 2-Methyl-4-amino-5-hydroxymethylpyrimidine diphosphate + ADP  (cytoplasm)
   Genes: 992057.3.825_18.peg

6. thiazole phosphate synthesis
   ATP + L-cysteine + 1-deoxy-D-xylulose 5-phosphate + L-tyrosine -> 4-Hydroxy-benzyl alcohol + 4-Methyl-5-(2-phosphoethyl)-thiazole + L-alanine + AMP + CO2 + H2O + H+ + Diphosphate  (cytoplasm)
   Genes: unknown genes and DV47_RS06385 and unknown gene and (WP_001147631.1 or DV47_RS07360 or DV47_RS03665)

7. Thiamin Pyrophosphokinase (Ec 2.7.6.2)
   ATP + Thiamin -> AMP + H+ + Thiamine diphosphate  (cytoplasm)
   Genes: DV47_RS08620

Subsystem: Thiamine metabolism